Gut microbiome atlas model msp_0963c: genome-scale metabolic model of Campylobacter hominis (metagenomic species pangenome msp_0963c)
An automatically built model of a metagenomic species pangenome from the Human Gut Microbiome Atlas. It has no gene rules.

The model has 1359 reactions, 1342 metabolites and 0 genes. Metabolites by compartment: cytosol 1214, boundary 122, extracellular 5, extracellularC 1.
The model file names no subsystems; reactions are grouped by the subsystem or pathway that their identifiers have in BiGG, VMH, KEGG or MetaCyc, so a group may be only a fragment of its pathway.

Subsystems (reactions, genes):
- Reactions with no subsystem: 463, 0
- Transport: 140, 0
- Exchange and demand reactions: 114, 0
- Purine metabolism: 58, 0
- Fatty acid biosynthesis: 41, 0
- Pyrimidine metabolism: 35, 0
- Arginine and proline metabolism: 20, 0
- Alanine, aspartate and glutamate metabolism: 17, 0
- Cysteine and methionine metabolism: 17, 0
- Phenylalanine, tyrosine and tryptophan biosynthesis: 17, 0
- Aminoacyl-tRNA biosynthesis: 17, 0
- Folate biosynthesis: 15, 0
- Glycolysis / Gluconeogenesis: 14, 0
- Glycine, serine and threonine metabolism: 14, 0
- Terpenoid backbone biosynthesis: 14, 0
- Pantothenate and CoA biosynthesis: 13, 0
- Amino sugar and nucleotide sugar metabolism: 13, 0
- Nicotinate and nicotinamide metabolism: 13, 0
- Lysine biosynthesis: 13, 0
- Valine, leucine and isoleucine biosynthesis: 12, 0
- Lipopolysaccharide biosynthesis: 12, 0
- Porphyrin and chlorophyll metabolism: 11, 0
- Citrate cycle (TCA cycle): 11, 0
- Thiamine metabolism: 10, 0
- Riboflavin metabolism: 9, 0
- Histidine metabolism: 9, 0
- Ubiquinone and other terpenoid-quinone biosynthesis: 8, 0
- Pentose phosphate pathway: 8, 0
- Fatty Acid Degradation: 8, 0
- One carbon pool by folate: 8, 0
- Peptidoglycan biosynthesis: 8, 0
- Vitamin B6 metabolism: 7, 0
- Glyoxylate and dicarboxylate metabolism: 7, 0
- Glycerophospholipid metabolism: 7, 0
- Starch and sucrose metabolism: 6, 0
- Nitrogen metabolism: 6, 0
- Pyruvate metabolism: 6, 0
- Pentose and glucuronate interconversions: 5, 0
- Glutathione metabolism: 5, 0
- Galactose metabolism: 5, 0
- Phenylalanine metabolism: 5, 0
- Fructose and mannose metabolism: 5, 0
- Propanoate metabolism: 5, 0
- Valine, leucine and isoleucine degradation: 5, 0
- Butanoate metabolism: 5, 0
- Cyanoamino acid metabolism: 5, 0
- beta-Alanine metabolism: 4, 0
- Tyrosine metabolism: 4, 0
- Sphingolipid metabolism: 4, 0
- Glycerolipid metabolism: 4, 0
- Lysine degradation: 4, 0
- Tryptophan metabolism: 4, 0
- Ether lipid metabolism: 4, 0
- Drug metabolism - other enzymes: 4, 0
- Taurine and hypotaurine metabolism: 3, 0
- D-Alanine metabolism: 3, 0
- Methane metabolism: 3, 0
- Biotin metabolism: 3, 0
- Aminobenzoate degradation: 3, 0
- Benzoate degradation: 3, 0
- Phenylpropanoid biosynthesis: 3, 0
- Selenocompound metabolism: 3, 0
- D-Arginine and D-ornithine metabolism: 3, 0
- Chloroalkane and chloroalkene degradation: 3, 0
- Nitrotoluene degradation: 3, 0
- Sulfur metabolism: 2, 0
- Carbon fixation in photosynthetic organisms: 2, 0
- D-Glutamine and D-glutamate metabolism: 2, 0
- tetrahydropteridine recycling: 2, 0
- (aminomethyl)phosphonate degradation: 1, 0
- pyruvate fermentation to acetate and lactate I: 1, 0
- superoxide radicals degradation: 1, 0
- superpathway of chorismate metabolism: 1, 0
- S-methyl-5-thio-alpha-D-ribose 1-phosphate degradation II: 1, 0
- Streptomycin biosynthesis: 1, 0
- Synthesis and degradation of ketone bodies: 1, 0
- superpathway of (Kdo)2-lipid A biosynthesis: 1, 0
- succinoglycan biosynthesis: 1, 0
- sedoheptulose bisphosphate bypass: 1, 0
- L-lysine biosynthesis I: 1, 0
- C5-Branched dibasic acid metabolism: 1, 0
- glycocholate metabolism (bacteria): 1, 0
- Ascorbate and aldarate metabolism: 1, 0
- superpathway of seleno-compound metabolism: 1, 0
- galactitol degradation: 1, 0
- poly(ribitol phosphate) wall teichoic acid biosynthesis I (B. subtilis): 1, 0
- acetyl-CoA fermentation to butanoate II: 1, 0
- Limonene and pinene degradation: 1, 0
- Polyketide sugar unit biosynthesis: 1, 0
- Biosynthesis of ansamycins: 1, 0
- Biosynthesis of vancomycin group antibiotics: 1, 0
- Bisphenol degradation: 1, 0
- long-chain fatty acid activation: 1, 0
- S-adenosyl-L-methionine cycle I: 1, 0
- Glycosphingolipid biosynthesis - ganglio series: 1, 0
- Penicillin and cephalosporin biosynthesis: 1, 0
- UREA CYCLE: 1, 0
- Biosynthesis of unsaturated fatty acids: 1, 0
- Styrene degradation: 1, 0
- heptadecane biosynthesis: 1, 0
- 9-decynoate biosynthesis: 1, 0
- superpathway of fatty acid biosynthesis II (plant): 1, 0
- palmitate biosynthesis I (animals and fungi): 1, 0
- superpathway of branched chain amino acid biosynthesis: 1, 0
- superpathway of phospholipid biosynthesis I (bacteria): 1, 0
- Drug metabolism - cytochrome P450: 1, 0
- Primary bile acid biosynthesis: 1, 0
- ATP biosynthesis: 1, 0
- L-leucine degradation I: 1, 0

Biomass reaction Biomass_Bacteria: 54.613 H2O + 59.98 ATP + 0.001787 NAD + 4.5e-05 NADH + 0.000335 NADPH + 0.000112 NADP + 0.000168 CoA + 0.01128 NH3 + 0.000223 FAD + 0.000223 Pyridoxal phosphate + 0.000223 S-Adenosyl-L-methionine + 0.000279 Acetyl-CoA + 0.2557 L-Glutamate + 0.000223 Heme + 0.003008 Mn2+ + 0.5953 Glycine + 0.003008 Zn2+ + 0.4991 L-Alanine + 0.2091 GTP + 0.3334 L-Lysine + 0.2342 L-Aspartate + 0.000223 GSH + 0.00376 Sulfate + 0.2874 L-Arginine + 0.1298 CTP + 0.2557 L-Glutamine + 0.2097 L-Serine + 0.000223 TPP + 0.003008 Cu2+ + 0.1493 L-Methionine + 0.1401 UTP + 0.004512 Ca2+ + 0.05523 L-Tryptophan + 0.18 L-Phenylalanine + 0.134 L-Tyrosine + 3.1e-05 Malonyl-CoA + 9.8e-05 Succinyl-CoA + 0.08899 L-Cysteine + 0.000223 Tetrahydrofolate + 0.004512 Cl- + 0.4378 L-Leucine + 0.02481 dATP + 0.03327 Putrescine + 0.0921 L-Histidine + 0.000223 5-10-Methylenetetrahydrofolate + 0.2148 L-Proline + 0.2342 L-Asparagine + 0.003008 Co2+ + 0.4119 L-Valine + 0.2465 L-Threonine + 0.000223 10-Formyltetrahydrofolate + 0.000223 Chorismate + 0.000223 Riboflavin + 0.02561 dGTP + 0.007519 Mg + 0.006744 Spermidine + 0.2823 L-Isoleucine + 0.000223 5-Methyltetrahydrofolate + 0.02561 dCTP + 0.02481 TTP + 0.000223 Siroheme + 5.5e-05 Bactoprenyl diphosphate + 0.006767 Fe2+ + 0.006767 fe3 + 0.001345 two linked disacharide tripeptide murein units (uncrosslinked, middle of chain) + 0.000605 two disacharide linked murein units, tripeptide crosslinked tetrapeptide (A2pm->D-ala) (middle of chain) + 0.005381 two linked disacharide tetrapeptide murein units (uncrosslinked, middle of chain) + 0.005448 two disacharide linked murein units, tetrapeptide corsslinked tetrapeptide (A2pm->D-ala) (middle of chain) + 0.000673 three disacharide linked murein units (tetrapeptide crosslinked tetrapeptide (A2pm->D-ala) & tetrapeptide corsslinked tetrapeptide (A2pm->D-ala)) (middle of chain) => 59.81 ADP + 58.8062 Phosphate + 0.7498 PPi + 59.81 H+ + Biomass